One subsystem of Mada106 (Talon-Jost/SynCom), a genome-scale metabolic model of an organism or community that the file does not name: 29 reactions and 18 genes.

1. Acetyl-CoA:acetyl-CoA C-acetyltransferase, EC 2.3.1.16, 2.3.1.9
   2 Acetyl-CoA <=> CoA + Acetoacetyl-CoA  (cytosol)
   Genes: gnl_DSMZ_unitig_0_quiver_consensus_106268_105099 or gnl_DSMZ_unitig_0_quiver_consensus_1413812_1412655 or gnl_DSMZ_unitig_0_quiver_consensus_1456255_1457439 or gnl_DSMZ_unitig_0_quiver_consensus_39862_41064 or gnl_DSMZ_unitig_0_quiver_consensus_507328_508515

2. (S)-3-Hydroxybutanoyl-CoA:NAD+ oxidoreductase, EC 1.1.1.35
   NAD + (S)-3-Hydroxybutyryl-CoA <=> H+ + NADH + Acetoacetyl-CoA  (cytosol)
   Genes: gnl_DSMZ_unitig_0_quiver_consensus_41105_43258

3. Ethanol:NADP+ oxidoreductase, EC 1.1.1.2
   NADP + Ethanol <=> H+ + NADPH + Acetaldehyde  (cytosol)
   Genes: gnl_DSMZ_unitig_0_quiver_consensus_3111262_3110267

4. Glycerol:NADP+ oxidoreductase, EC 1.1.1.2
   NADP + Glycerol <=> H+ + NADPH + D-Glyceraldehyde  (cytosol)
   Genes: gnl_DSMZ_unitig_0_quiver_consensus_3015558_3014731 or gnl_DSMZ_unitig_0_quiver_consensus_3111262_3110267 or gnl_DSMZ_unitig_0_quiver_consensus_3145534_3146394

5. indole-3-ethanol:NADP+ oxidoreductase, EC 1.1.1.2
   NADP + Tryptophol <=> H+ + NADPH + Indoleacetaldehyde  (cytosol)
   Genes: gnl_DSMZ_unitig_0_quiver_consensus_3111262_3110267

6. (S)-3-Hydroxybutanoyl-CoA hydro-lyase, EC 4.2.1.55
   (S)-3-Hydroxybutyryl-CoA <=> H2O + Crotonyl-CoA  (cytosol)
   Genes: gnl_DSMZ_unitig_0_quiver_consensus_875199_875924

7. (3R)-3-Hydroxybutanoyl-CoA hydro-lyase, EC 4.2.1.55
   (R)-3-Hydroxybutanoyl-CoA <=> H2O + Crotonyl-CoA  (cytosol)
   Genes: gnl_DSMZ_unitig_0_quiver_consensus_875199_875924

8. rxn03874, EC 4.2.1.55
   H2O + H+ + Crotonyl-CoA <=> 3-Hydroxybutanoyl-CoA  (cytosol)
   Genes: gnl_DSMZ_unitig_0_quiver_consensus_875199_875924

9. Butyryl-CoA dehydrogenase (Etf complex), EC 1.3.1.109
   2 NADH + Crotonyl-CoA + 2 Oxidizedferredoxin => 2 NAD + Butyryl-CoA + 2 Reducedferredoxin  (cytosol)
   Genes: gnl_DSMZ_unitig_0_quiver_consensus_2143555_2142407 or gnl_DSMZ_unitig_0_quiver_consensus_2304169_2303027 or gnl_DSMZ_unitig_0_quiver_consensus_2328967_2327798 or gnl_DSMZ_unitig_0_quiver_consensus_334719_333613 or gnl_DSMZ_unitig_0_quiver_consensus_44310_45413 or gnl_DSMZ_unitig_0_quiver_consensus_690165_691319

10. butanoyl-CoA:acetyl-CoA C-butanoyltransferase, EC 2.3.1.9, 2.3.1.16
   Acetyl-CoA + Butyryl-CoA <=> CoA + 3-Oxohexanoyl-CoA  (cytosol)
   Genes: gnl_DSMZ_unitig_0_quiver_consensus_1456255_1457514 or gnl_DSMZ_unitig_0_quiver_consensus_2229361_2230407

11. (S)-Hydroxyhexanoyl-CoA:NAD+ oxidoreductase, EC 1.1.1.35
   NAD + (S)-Hydroxyhexanoyl-CoA <=> H+ + NADH + 3-Oxohexanoyl-CoA  (cytosol)
   Genes: gnl_DSMZ_unitig_0_quiver_consensus_41105_43258

12. (S)-3-Hydroxyhexadecanoyl-CoA:NAD+ oxidoreductase, EC 1.1.1.35
   NAD + (S)-3-Hydroxyhexadecanoyl-CoA <=> H+ + NADH + 3-Oxopalmitoyl-CoA  (cytosol)
   Genes: gnl_DSMZ_unitig_0_quiver_consensus_41105_43258

13. (S)-3-Hydroxydodecanoyl-CoA:NAD+ oxidoreductase, EC 1.1.1.35
   NAD + (S)-3-Hydroxydodecanoyl-CoA <=> H+ + NADH + 3-Oxododecanoyl-CoA  (cytosol)
   Genes: gnl_DSMZ_unitig_0_quiver_consensus_41105_43258

14. (S)-Hydroxydecanoyl-CoA:NAD+ oxidoreductase, EC 1.1.1.35
   NAD + (S)-Hydroxydecanoyl-CoA <=> H+ + NADH + 3-Oxodecanoyl-CoA  (cytosol)
   Genes: gnl_DSMZ_unitig_0_quiver_consensus_41105_43258

15. (S)-Hydroxyoctanoyl-CoA:NAD+ oxidoreductase, EC 1.1.1.35
   NAD + (S)-Hydroxyoctanoyl-CoA <=> H+ + NADH + 3-Oxooctanoyl-CoA  (cytosol)
   Genes: gnl_DSMZ_unitig_0_quiver_consensus_41105_43258

16. 3alpha,7alpha,24-trihydroxy-5beta-cholestanoyl-CoA:NAD+ oxidoreductase, EC 1.1.1.35
   NAD + 3alpha,7alpha,24-Trihydroxy-5beta-cholestanoyl-CoA <=> H+ + NADH + 3alpha,7alpha-Dihydroxy-5beta-24-oxocholestanoyl-CoA  (cytosol)
   Genes: gnl_DSMZ_unitig_0_quiver_consensus_41105_43258

17. 3alpha,7alpha,12alpha,24-tetrahydroxy-5beta-cholestanoyl-CoA:NAD+ oxidoreductase, EC 1.1.1.35
   NAD + 3alpha,7alpha,12alpha,24-Tetrahydroxy-5beta-cholestanoyl-CoA <=> H+ + NADH + 3alpha,7alpha,12alpha-Trihydroxy-5beta-24-oxocholestanoyl-CoA  (cytosol)
   Genes: gnl_DSMZ_unitig_0_quiver_consensus_41105_43258

18. 3alpha,7alpha,12alpha,24-tetrahydroxy-5beta-cholestanoyl-CoA:NAD+ oxidoreductase, EC 1.1.1.35
   NAD + (24R,25R)-3alpha,7alpha,12alpha,24-Tetrahydroxy-5beta-cholestan-26- oyl-CoA <=> H+ + NADH + 3alpha,7alpha,12alpha-Trihydroxy-5beta-24-oxocholestanoyl-CoA  (cytosol)
   Genes: gnl_DSMZ_unitig_0_quiver_consensus_41105_43258

19. 6-Hydroxyhexanoate:NADP+ oxidoreductase, EC 1.1.1.2
   NADP + 6-Hydroxyhexanoate <=> H+ + NADPH + 6-Oxohexanoate  (cytosol)
   Genes: gnl_DSMZ_unitig_0_quiver_consensus_3111262_3110267

20. (3S)-3-Hydroxyacyl-CoA:NAD+ oxidoreductase, EC 1.1.1.35
   NAD + (Hydroxymethylphenyl)succinyl-CoA <=> H+ + NADH + Benzoylsuccinyl-CoA  (cytosol)
   Genes: gnl_DSMZ_unitig_0_quiver_consensus_41105_43258

21. (S)-3-hydroxyacyl-CoA:NAD+ oxidoreductase, EC 1.1.1.35
   H+ + NADH + 3-Oxoadipyl-CoA => NAD + (3S)-3-Hydroxyadipyl-CoA  (cytosol)
   Genes: gnl_DSMZ_unitig_0_quiver_consensus_41105_43258

22. (3S)-3-Hydroxyacyl-CoA:NAD+ oxidoreductase, EC 1.1.1.35
   NAD + (S)-3-Hydroxyacyl-CoA <=> H+ + NADH + 3-Oxoacyl-CoA  (cytosol)
   Genes: gnl_DSMZ_unitig_0_quiver_consensus_41105_43258

23. (S)-3-Hydroxytetradecanoyl-CoA:NAD+ oxidoreductase, EC 1.1.1.35
   H+ + NADH + 3-Oxotetradecanoyl-CoA => NAD + (S)-3-Hydroxytetradecanoyl-CoA  (cytosol)
   Genes: gnl_DSMZ_unitig_0_quiver_consensus_41105_43258

24. rxn07680, EC 1.1.1.35
   NAD + 3-Hydroxy-OPC8-CoA <=> H+ + NADH + 3-Oxo-OPC8-CoA  (cytosol)
   Genes: gnl_DSMZ_unitig_0_quiver_consensus_41105_43258

25. rxn07684, EC 1.1.1.35
   NAD + 3-Hydroxy-OPC6-CoA <=> H+ + NADH + 3-Oxo-OPC6-CoA  (cytosol)
   Genes: gnl_DSMZ_unitig_0_quiver_consensus_41105_43258

26. rxn07688, EC 1.1.1.35
   NAD + 3-Hydroxy-OPC4-CoA <=> H+ + NADH + 3-Oxo-OPC4-CoA  (cytosol)
   Genes: gnl_DSMZ_unitig_0_quiver_consensus_41105_43258

27. 3-hydroxy-5-methylhex-4-enoyl-CoA:NAD+ oxidoreductase, EC 1.1.1.35
   NAD + 3-Hydroxy-5-methylhex-4-enoyl-CoA <=> H+ + NADH + 5-Methyl-3-oxo-4-hexenoyl-CoA  (cytosol)
   Genes: gnl_DSMZ_unitig_0_quiver_consensus_41105_43258

28. 3-hydroxyacyl-CoA dehydrogenase (3-oxooctadecanoyl-CoA), EC 1.1.1.35
   NAD + (S)-3-Hydroxyoctadecanoyl-CoA => H+ + NADH + 3-Oxostearoyl-CoA  (cytosol)
   Genes: gnl_DSMZ_unitig_0_quiver_consensus_41105_43258

29. 3-Hydroxy-2-methylpropanoate:NAD+ oxidoreductase, EC 1.1.1.35
   NAD + (2R)-3-hydroxy-2-methylpropanoate <=> H+ + NADH + (2S)-2-methyl-3-oxopropanoate  (cytosol)
   Genes: gnl_DSMZ_unitig_0_quiver_consensus_41105_43258

Subsystem: pyruvate fermentation to butanol I